One subsystem of AGORA2 Escherichia coli AD30, a genome-scale metabolic model of Escherichia coli AD30, version 2.01: 9 reactions and 20 genes.

- Acetyl-CoA + L-glutamate -> N-acetyl-L-glutamate(2-) + CoA + H+ in the cytosol. N-acetylglutamate synthase (EC 2.3.1.1), encoded by 1169664.3.1617_1.peg.
- N(2)-acetyl-L-ornithine + H2O <-> Acetate + Ornithine in the cytosol. Acetylornithine deacetylase, reversible (EC 3.5.1.14, 3.5.1.16), encoded by 1169664.3.231_10.peg or 1169664.3.2830.peg or 1169664.3.2930_14.peg or 1169664.3.3435.peg.
- L-arginine + Glycine <-> guanidinoacetic acid + Ornithine in the cytosol. Glycine Amidinotransferase, Cytosolic (EC 2.1.4.1), encoded by WP_000130189.1 or ECAD30_RS04990 or ECAD30_RS19275 or ECAD30_RS08760 or ECAD30_RS16185.
- Carbamoyl phosphate + Ornithine <-> L-citrulline + H+ + phosphate in the cytosol. ornithine carbamoyltransferase (EC 2.1.3.3), encoded by 1169664.3.2356_21.peg.
- H+ + Ornithine -> CO2 + Putrescine in the cytosol. Ornithine Decarboxylase (EC 4.1.1.17), encoded by (WP_000839760.1 or ECAD30_RS14605 or WP_001424153.1 or ECAD30_RS01165) or (WP_001120711.1 or ECAD30_RS15220).
- S-Adenosylmethioninamine + Putrescine -> 5-Methylthioadenosine + H+ + Spermidine in the cytosol. Spermidine Synthase (EC 2.5.1.16), encoded by ECAD30_RS16700.
- 2-acetamido-5-oxopentanoate + NADP+ + phosphate <-> N-acetyl-L-gamma-glutamyl phosphate(3-) + H+ + NADPH in the cytosol. N-acetyl-g-glutamyl-phosphate reductase (EC 1.2.1.38), encoded by 1169664.3.3856.peg.
- L-Glutamate 5-semialdehyde -> 1-Pyrroline-5-carboxylate + H2O + H+ in the cytosol. L-Glutamate 5-Semialdehyde Dehydratase (Spontaneous), no gene assigned.
- L-glutamine + Pyruvate -> 2-oxoglutaramate + L-alanine in the cytosol. L-Glutamine:Pyruvate Aminotransferase (EC 2.6.1.15), encoded by WP_000069248.1.

Subsystem: Urea cycle